# Starch and sucrose metabolism - Synechococcus sp. CBW1002
KEGG pathway synz00500
Organism: Synechococcus sp. CBW1002 (Prokaryotes > Bacteria > Cyanobacteriota > Synechococcus)
Genes are placed on KEGG's reference pathway by orthology. The organism may not use every step.
Only part of this genome's gene assignments is listed here.
Class: Metabolism > Carbohydrate metabolism

Reactions
* ADP-glucose => Amylose. ADP-glucose + Amylose <=> ADP + Amylose (R02421, EC 2.4.1.21). Catalysed by starch synthase: glgA (H8F24_15125).
* Amylose <=> Starch (R02110, EC 2.4.1.18). Catalysed by 1,4-alpha-glucan branching enzyme: glgB (H8F24_15295); 1,4-alpha-glucan branching enzyme: H8F24_11210.
* Starch => D-Glucose 1-phosphate. Starch + Orthophosphate <=> Amylose + D-Glucose 1-phosphate (R02111, EC 2.4.1.1). Catalysed by 4-alpha-glucanotransferase: malQ (H8F24_11365).
* D-Glucose => D-Glucose 6-phosphate. ATP + D-Glucose <=> ADP + D-Glucose 6-phosphate (R00299, EC 2.7.1.2). Catalysed by glucokinase: glk (H8F24_15225); glucokinase: H8F24_15260.
* Maltose => D-Glucose + Amylose. Amylose + n D-Glucose <=> n Maltose (R05196, EC 2.4.1.25). Catalysed by 4-alpha-glucanotransferase: malQ.
* UDP-glucose => Sucrose 6'-phosphate. UDP-glucose + D-Fructose 6-phosphate <=> UDP + Sucrose 6'-phosphate (R00766, EC 2.4.1.14). Catalysed by sucrose-phosphate synthase: H8F24_05470, H8F24_05655.
* D-Fructose => D-Fructose 6-phosphate. ATP + D-Fructose <=> ADP + D-Fructose 6-phosphate (R00760, EC 2.7.1.4). Catalysed by fructokinase: H8F24_06310.
* Sucrose => D-Fructose + Amylose. Sucrose + Amylose <=> D-Fructose + Amylose (R01823, EC 2.4.1.4). Catalysed by amylosucrase: H8F24_05665.

Modules complete in this genome
* Glycogen biosynthesis, glucose-1P => glycogen/starch (M00854)
